Reactions with no subsystem in Ligilactobacillus salivarius (part 1 of 2)
Subsystem of Lactobacillus salivarius strain KLF002 (Tjmoutinho/Lactobacillus), a genome-scale metabolic model of Ligilactobacillus salivarius. It holds 275 reactions and 206 genes.

- H2O + N-Acyl-L-aspartate ⇌ L-Aspartate + Carboxylic acid in the cytosol. N-Acyl-L-aspartate amidohydrolase (EC 3.5.1.15), encoded by 1624__SBML_DOTVSBML_DOT__peg_._1379.
- H2O + gly-asp-L ⇌ Glycine + L-Aspartate in the cytosol. aminopeptidase (EC 3.4.13.18), encoded by 1624__SBML_DOTVSBML_DOT__peg_._2058 or 1624__SBML_DOTVSBML_DOT__peg_._987.
- H2O + Gly-Phe ⇌ Glycine + L-Phenylalanine in the cytosol. Gly-Phe aminopeptidase (EC 3.4.11.2), encoded by 1624__SBML_DOTVSBML_DOT__peg_._2058 or 1624__SBML_DOTVSBML_DOT__peg_._987.
- H2O + L-alanylglycine ⇌ Glycine + L-Alanine in the cytosol. aminopeptidase (EC 3.4.13.18), encoded by 1624__SBML_DOTVSBML_DOT__peg_._2058 or 1624__SBML_DOTVSBML_DOT__peg_._987.
- H2O + Gly-Tyr ⇌ Glycine + L-Tyrosine in the cytosol. Gly-Try aminopeptidase (EC 3.4.11.2), encoded by 1624__SBML_DOTVSBML_DOT__peg_._2058 or 1624__SBML_DOTVSBML_DOT__peg_._987.
- H2O + Gly-Gln ⇌ Glycine + L-Glutamine in the cytosol. aminopeptidase (EC 3.4.13.18), encoded by 1624__SBML_DOTVSBML_DOT__peg_._2058 or 1624__SBML_DOTVSBML_DOT__peg_._987.
- H2O + Gly-Cys ⇌ Glycine + L-Cysteine in the cytosol. Gly-Cys aminopeptidase (EC 3.4.11.2), encoded by 1624__SBML_DOTVSBML_DOT__peg_._2058 or 1624__SBML_DOTVSBML_DOT__peg_._987.
- H2O + gly-glu-L ⇌ L-Glutamate + Glycine in the cytosol. methionyl aminopeptidase, encoded by 1624__SBML_DOTVSBML_DOT__peg_._2058 or 1624__SBML_DOTVSBML_DOT__peg_._987.
- ATP + L-Glutamate + 10-Formyltetrahydrofolate → ADP + Phosphate + H+ + 10-Formyl-THF-L-glutamate in the cytosol. 10-Formyltetrahydrofolate:L-glutamate ligase (ADP-forming) (EC 6.3.2.12, 6.3.2.17), encoded by 1624__SBML_DOTVSBML_DOT__peg_._1852 and 1624__SBML_DOTVSBML_DOT__peg_._1852.
- H2O + ala-L-glu-L ⇌ L-Glutamate + L-Alanine in the cytosol. methionyl aminopeptidase, encoded by 1624__SBML_DOTVSBML_DOT__peg_._2058 or 1624__SBML_DOTVSBML_DOT__peg_._987.
- 2-Oxoglutarate + 4-Hydroxy-L-glutamate ⇌ L-Glutamate + 4-Hydroxy-2-oxoglutarate in the cytosol. 4-Hydroxy-L-glutamate:2-oxoglutarate aminotransferase (EC 2.6.1.23), encoded by 1624__SBML_DOTVSBML_DOT__peg_._1977 or 1624__SBML_DOTVSBML_DOT__peg_._2250 or 1624__SBML_DOTVSBML_DOT__peg_._297.
- ATP + L-Glutamate + H+ ⇌ ADP + L-Glutamyl 1-phosphate in the cytosol. ATP:L-glutamate 1-phosphotransferase (EC 2.7.2.13), encoded by 1624__SBML_DOTVSBML_DOT__peg_._1694.
- 41.2914 ATP + 0.00793966 NAD + 0.00793966 NADP + 0.00793966 CoA + 0.00793966 FAD + 0.00793966 Pyridoxal phosphate + 0.00793966 S-Adenosyl-L-methionine + 0.261005 L-Glutamate + 0.00793966 Heme + 0.00793966 Mn2+ + 0.409331 Glycine + 0.00793966 Zn2+ + 0.267561 L-Alanine + 0.0424026 GTP + 0.323695 L-Lysine + 0.148326 L-Aspartate + 0.00793966 GSH + 0.00793966 Sulfate + 0.193398 L-Arginine + 0.0261242 CTP + 0.261005 L-Glutamine + 0.216753 L-Serine + 0.00793966 TPP + 0.00793966 Cu2+ + 0.113498 L-Methionine + 0.0282247 UTP + 0.00793966 Ca2+ + 0.0544956 L-Tryptophan + 0.176189 L-Phenylalanine + 41.257 H+ + 0.11104 L-Tyrosine + 0.056954 L-Cysteine + 0.00793966 Tetrahydrofolate + 0.00793966 Cl- + 0.34746 L-Leucine + 0.0180594 dATP + 0.00793966 Putrescine + 0.0819482 L-Histidine + 0.161028 L-Proline + 0.148326 L-Asparagine + 0.00793966 Co2+ + 0.307716 L-Valine + 0.186842 L-Threonine + 0.00793966 Calomide + 0.00793966 10-Formyltetrahydrofolate + 0.00793966 K+ + 0.00793966 Riboflavin + 0.00881872 dGTP + 0.00793966 Mg + 0.00793966 Spermidine + 0.270429 L-Isoleucine + 0.00793966 5-Methyltetrahydrofolate + 0.00881872 dCTP + 0.0180594 TTP + 0.00793966 Siroheme + 0.00180606 Bactoprenyl diphosphate + 0.00793966 Fe2+ + 0.00793966 fe3 + 0.00180606 tcam + 0.00793966 ACP + 0.00793966 2-Demethylmenaquinone 8 + 0.00793966 Menaquinone 8 + 0.00858713 phosphatidylethanolamine dioctadecanoyl + 0.00858713 Phosphatidylglycerol dioctadecanoyl + 0.00793966 Ubiquinone-8 + 0.00180606 Peptidoglycan polymer (n subunits) + 0.00180606 glycerol teichoic acid (n=45), linked, unsubstituted + 0.00180606 glycerol teichoic acid (n=45), linked, D-ala substituted + 0.00180606 glycerol teichoic acid (n=45), linked, glucose substituted + 0.00858713 Diisoheptadecanoylphosphatidylethanolamine + 0.00858713 Dianteisoheptadecanoylphosphatidylethanolamine + 0.00858713 Diisoheptadecanoylphosphatidylglycerol + 0.00858713 Dianteisoheptadecanoylphosphatidylglycerol + 0.00180606 Stearoyllipoteichoic acid (n=24), linked, unsubstituted + 0.00180606 Isoheptadecanoyllipoteichoic acid (n=24), linked, unsubstituted + 0.00180606 Anteisoheptadecanoyllipoteichoic acid (n=24), linked, unsubstituted + 0.00180606 Stearoyllipoteichoic acid (n=24), linked, glucose substituted + 0.00180606 Isoheptadecanoyllipoteichoic acid (n=24), linked, glucose substituted + 0.00180606 Anteisoheptadecanoyllipoteichoic acid (n=24), linked, glucose substituted + 0.00180606 Stearoyllipoteichoic acid (n=24), linked, N-acetyl-D-glucosamine + 0.00180606 Isoheptadecanoyllipoteichoic acid (n=24), linked, N-acetyl-D-glucosamine + 0.00180606 Anteisoheptadecanoyllipoteichoic acid (n=24), linked, N-acetyl-D-glucosamine + 0.00180606 Stearoyllipoteichoic acid (n=24), linked, D-alanine substituted + 0.00180606 Isoheptadecanoyllipoteichoic acid (n=24), linked, D-alanine substituted + 0.00180606 Anteisoheptadecanoyllipoteichoic acid (n=24), linked, D-alanine substituted + 0.00858713 Stearoylcardiolipin (B. subtilis) + 0.00858713 Isoheptadecanoylcardiolipin (B. subtilis) + 0.00858713 Anteisoheptadecanoylcardiolipin (B. subtilis) + Protein biosynthesis + DNA replication + RNA transcription → 45.354 H2O + 41.257 ADP + 41.2491 Phosphate + 0.184903 PPi + 0.00793966 Dimethylbenzimidazole + 0.00793966 Cobinamide + Biomass + 0.00793966 apo-ACP + 0.00722423 Peptidoglycan polymer (n-1 subunits) in the cytosol. GramPositiveBiomass auto biomass, no gene assigned.
- Undecaprenyl-diphospho-N-acetylmuramoyl--N-acetylglucosamine-L-ala-D-glu-meso-2-6-diaminopimeloyl-D-ala-D-ala + Peptidoglycan polymer (n-1 subunits) ⇌ Bactoprenyl diphosphate + Peptidoglycan polymer (n subunits) in the cytosol. Peptidoglycan subunit synthesis, encoded by 1624__SBML_DOTVSBML_DOT__peg_._1912 or 1624__SBML_DOTVSBML_DOT__peg_._702.
- Prenol-45n teichoic acid + Peptidoglycan polymer (n-1 subunits) → H+ + Undecaprenylphosphate + glycerol teichoic acid (n=45), linked, unsubstituted in the cytosol. Teichoic acid (unsubstituted) export (EC 3.6.3.40), no gene assigned.
- Prenol-45n teichoic acid-alanine substituted + Peptidoglycan polymer (n-1 subunits) → H+ + Undecaprenylphosphate + glycerol teichoic acid (n=45), linked, D-ala substituted in the cytosol. Teichoic acid (D-alanine substituted) export (EC 3.6.3.40), no gene assigned.
- Prenol-45n teichoic acid-glucose substituted + Peptidoglycan polymer (n-1 subunits) → H+ + Undecaprenylphosphate + glycerol teichoic acid (n=45), linked, glucose substituted in the cytosol. Teichoic acid (glucose substituted) export (EC 3.6.3.40), no gene assigned.
- H2O + ala-L-Thr-L ⇌ L-Alanine + L-Threonine in the cytosol. methionyl aminopeptidase, encoded by 1624__SBML_DOTVSBML_DOT__peg_._2058 or 1624__SBML_DOTVSBML_DOT__peg_._987.
- H2O + Ala-Gln ⇌ L-Alanine + L-Glutamine in the cytosol. aminopeptidase (EC 3.4.13.18), encoded by 1624__SBML_DOTVSBML_DOT__peg_._2058 or 1624__SBML_DOTVSBML_DOT__peg_._987.
- H2O + ala-L-asp-L ⇌ L-Alanine + L-Aspartate in the cytosol. aminopeptidase (EC 3.4.13.18), encoded by 1624__SBML_DOTVSBML_DOT__peg_._2058 or 1624__SBML_DOTVSBML_DOT__peg_._987.
- H2O + Ala-His ⇌ L-Alanine + L-Histidine in the cytosol. aminopeptidase (EC 3.4.13.18), encoded by 1624__SBML_DOTVSBML_DOT__peg_._2058 or 1624__SBML_DOTVSBML_DOT__peg_._987.
- H2O + H+ + met-L-ala-L ⇌ L-Alanine + L-Methionine in the cytosol. methionyl aminopeptidase, encoded by 1624__SBML_DOTVSBML_DOT__peg_._2058 or 1624__SBML_DOTVSBML_DOT__peg_._987.
- H2O + Gly-Met ⇌ Glycine + L-Methionine in the cytosol. aminopeptidase (EC 3.4.13.18), encoded by 1624__SBML_DOTVSBML_DOT__peg_._2058 or 1624__SBML_DOTVSBML_DOT__peg_._987.
- H2O + Gly-Leu ⇌ Glycine + L-Leucine in the cytosol. Gly-Leu aminopeptidase (EC 3.4.11.2), encoded by 1624__SBML_DOTVSBML_DOT__peg_._2058 or 1624__SBML_DOTVSBML_DOT__peg_._987.
- H2O + Glycodeoxycholate ⇌ Glycine + Deoxycholate in the cytosol. Glycodeoxycholate amidohydrolase (EC 3.5.1.24), encoded by 1624__SBML_DOTVSBML_DOT__peg_._1939 or 1624__SBML_DOTVSBML_DOT__peg_._2015.
- H2O + gly-asn-L ⇌ Glycine + L-Asparagine in the cytosol. methionyl aminopeptidase, encoded by 1624__SBML_DOTVSBML_DOT__peg_._2058 or 1624__SBML_DOTVSBML_DOT__peg_._987.
- H2O + Taurodeoxycholate ⇌ Taurine + Deoxycholate in the cytosol. Taurodeoxycholate amidohydrolase (EC 3.5.1.24), encoded by 1624__SBML_DOTVSBML_DOT__peg_._1939 or 1624__SBML_DOTVSBML_DOT__peg_._2015.
- ATP + L-Tyrosine + L-Cysteine + 1-deoxy-D-xylulose5-phosphate → H2O + CO2 + PPi + AMP + L-Alanine + 2 H+ + 4-Methyl-5--2-phosphoethyl-thiazole + 4-Hydroxy-benzylalcohol in the cytosol. thiazole phosphate synthesis, encoded by 1624__SBML_DOTVSBML_DOT__peg_._823.
- H2O + O-Acylcarnitine ⇌ Carboxylic acid + H+ + Carnitine in the cytosol. O-Acylcarnitine acylhydrolase (EC 3.1.1.28), encoded by 1624__SBML_DOTVSBML_DOT__peg_._919.
- H2O + Acyl-CoA ⇌ CoA + Carboxylic acid + 2 H+ in the cytosol. Acyl-CoA hydrolase (EC 3.1.2.18, 3.1.2.19, 3.1.2.20), encoded by 1624__SBML_DOTVSBML_DOT__peg_._1267.
- H2O + Amide ⇌ NH3 + Carboxylic acid in the cytosol. rxn07056 (EC 3.5.1.1, 3.5.1.12, 3.5.1.19), encoded by 1624__SBML_DOTVSBML_DOT__peg_._10 or 1624__SBML_DOTVSBML_DOT__peg_._1554 or 1624__SBML_DOTVSBML_DOT__peg_._1820.
- CoA + Myristoyl-ACP ⇌ Myristoyl-CoA + ACP in the cytosol. [Acyl-carrier-protein] acetyltransferase, encoded by 1624__SBML_DOTVSBML_DOT__peg_._1131.
- CoA + H+ + Octodecanoyl-ACP ⇌ strcoa + ACP in the cytosol. stearyl-ACP:[acyl-carrier-protein] transferase (EC 2.3.1.3), encoded by 1624__SBML_DOTVSBML_DOT__peg_._1131.
- CoA + 2 H+ + 13-methyl-tetra-decanoyl-ACP ⇌ fa3coa + ACP in the cytosol. 13-methyl-tetra-decanoyl-ACP:[acyl-carrier-protein] transferase (EC 2.3.1.0), encoded by 1624__SBML_DOTVSBML_DOT__peg_._1131.
- 2-Methylbutyryl-CoA + ACP ⇌ CoA + H+ + 2-methylbutyryl-ACP in the cytosol. 2-methylbutanoyl-CoA:[acyl-carrier-protein] transferase (EC 2.3.1.0), encoded by 1624__SBML_DOTVSBML_DOT__peg_._1131.
- Malonyl-acyl-carrierprotein- + 2-methylbutyryl-ACP → CO2 + ACP + 4-methyl-3-oxo-hexanoyl-ACP in the cytosol. 4-methyl-3-oxo-hexanoyl-ACP:malonyl-[acyl-carrier-protein] C-acyltransferase (decarboxylating) (EC 2.3.1.0), encoded by (1624__SBML_DOTVSBML_DOT__peg_._1133 or 1624__SBML_DOTVSBML_DOT__peg_._480) and 1624__SBML_DOTVSBML_DOT__peg_._1129.
- Isobutyryl-CoA + ACP ⇌ CoA + H+ + isobutyryl-ACP in the cytosol. 2-methylpropionyl-CoA:[acyl-carrier-protein] transferase (EC 2.3.1.0), encoded by 1624__SBML_DOTVSBML_DOT__peg_._1131.
- Malonyl-acyl-carrierprotein- + isobutyryl-ACP → CO2 + ACP + 4-methyl-3-oxo-pentanoyl-ACP in the cytosol. 2-methylpropionyl-ACP:malonyl-[acyl-carrier-protein] C-acyltransferase (decarboxylating) (EC 2.3.1.0), encoded by (1624__SBML_DOTVSBML_DOT__peg_._1133 or 1624__SBML_DOTVSBML_DOT__peg_._480) and 1624__SBML_DOTVSBML_DOT__peg_._1129.
- CoA + 2 H+ + 14-methyl-hexa-decanoyl-ACP ⇌ fa12coa + ACP in the cytosol. 14-methyl-hexa-decanoyl-ACP:[acyl-carrier-protein] transferase (EC 2.3.1.0), encoded by 1624__SBML_DOTVSBML_DOT__peg_._1131.
- fa12coa + 1-anteisoheptadecanoyl-sn-glycerol 3-phosphate → CoA + H+ + 1,2-dianteisoheptadecanoyl-sn-glycerol 3-phosphate in the cytosol. anteisoheptadecanoyl-1-acylglycerol-3-phosphate O-acyltransferase (EC 2.3.1.51), no gene assigned.
- ATP + 1,2-Dianteisoheptadecanoyl-sn-glycerol ⇌ ADP + 1,2-dianteisoheptadecanoyl-sn-glycerol 3-phosphate in the cytosol. anteisoheptadecanoyl-Diacylglycerol kinase (EC 2.7.1.107), encoded by 1624__SBML_DOTVSBML_DOT__peg_._1942.
- CTP + 1,2-dianteisoheptadecanoyl-sn-glycerol 3-phosphate ⇌ PPi + H+ + CDP-1,2-dianteisoheptadecanoylglycerol in the cytosol. anteisoheptadecanoyl-phosphatidate cytidylyltransferase (EC 2.7.7.41), encoded by 1624__SBML_DOTVSBML_DOT__peg_._1115.
- Glycerol-3-phosphate + CDP-1,2-dianteisoheptadecanoylglycerol ⇌ CMP + Dianteisoheptadecanoylphosphatidylglycerophosphate in the cytosol. anteisoheptadecanoyl-CDPdiacylglycerol:sn-glycerol-3-phosphate 3-phosphatidyltransferase (EC 2.7.8.5), encoded by 1624__SBML_DOTVSBML_DOT__peg_._930.
- H2O + Dianteisoheptadecanoylphosphatidylglycerophosphate → Phosphate + H+ + Dianteisoheptadecanoylphosphatidylglycerol in the cytosol. anteisoheptadecanoyl-Phosphatidylglycerophosphate phosphohydrolase (EC 3.1.3.27), no gene assigned.
- 2 Dianteisoheptadecanoylphosphatidylglycerol → Glycerol + Anteisoheptadecanoylcardiolipin (B. subtilis) in the cytosol. anteisoheptadecanoyl-cardiolipin synthase, no gene assigned.
- H2O + Glycerophosphoglycerol ⇌ H+ + Glycerol-3-phosphate + Glycerol in the cytosol. Glycerophosphodiester phosphodiesterase (Glycerophosphoglycerol) (EC 3.1.4.46), encoded by 1624__SBML_DOTVSBML_DOT__peg_._1057 or 1624__SBML_DOTVSBML_DOT__peg_._1090.
- Glycerol-3-phosphate + CDP-1,2-diisopentadecanoylglycerol ⇌ CMP + Diisopentadecanoylphosphatidylglycerophosphate in the cytosol. isopentadecanoyl-CDPdiacylglycerol:sn-glycerol-3-phosphate 3-phosphatidyltransferase (EC 2.7.8.5), encoded by 1624__SBML_DOTVSBML_DOT__peg_._930.
- Glycerol-3-phosphate + CDP-1,2-dianteisopentadecanoylglycerol ⇌ CMP + Dianteisopentadecanoylphosphatidylglycerophosphate in the cytosol. anteisopentadecanoyl-CDPdiacylglycerol:sn-glycerol-3-phosphate 3-phosphatidyltransferase (EC 2.7.8.5), encoded by 1624__SBML_DOTVSBML_DOT__peg_._930.
- Glycerol-3-phosphate + CDP-1,2-dihexadecanoylglycerol ⇌ CMP + Phosphatidylglycerophosphate dihexadecanoyl in the cytosol. Phosphatidylglycerol synthase (n-C16:0) (EC 2.7.8.5), encoded by 1624__SBML_DOTVSBML_DOT__peg_._930.
- Glycerol-3-phosphate + CDP-1,2-dioctadec-11-enoylglycerol ⇌ CMP + Phosphatidylglycerophosphate dioctadec-11-enoyl in the cytosol. Phosphatidylglycerol synthase (n-C18:1) (EC 2.7.8.5), encoded by 1624__SBML_DOTVSBML_DOT__peg_._930.
- Glycerol-3-phosphate + CDP-1,2-diisohexadecanoylglycerol ⇌ CMP + Diisohexadecanoylphosphatidylglycerophosphate in the cytosol. isohexadecanoyl-CDPdiacylglycerol:sn-glycerol-3-phosphate 3-phosphatidyltransferase (EC 2.7.8.5), encoded by 1624__SBML_DOTVSBML_DOT__peg_._930.
- Glycerol-3-phosphate + Menaquinone 8 → Glycerone-phosphate + Menaquinol 8 in the cytosol. glycerol-3-phosphate dehydrogenase (menaquinone-8) (EC 1.1.99.5), encoded by 1624__SBML_DOTVSBML_DOT__peg_._652.
- H2O + Glycerone-phosphate → Phosphate + Glycerone in the cytosol. Glycerone phosphate phosphohydrolase (alkaline optimum) (EC 3.1.3.1, 3.1.3.2), encoded by 1624__SBML_DOTVSBML_DOT__peg_._1528.
- Glycerol-3-phosphate + CDP-1,2-dioctadecanoylglycerol ⇌ CMP + Phosphatidylglycerophosphate dioctadecanoyl in the cytosol. Phosphatidylglycerol synthase (n-C18:0) (EC 2.7.8.5), encoded by 1624__SBML_DOTVSBML_DOT__peg_._930.
- Glycerol-3-phosphate + CDP-1,2-ditetradec-7-enoylglycerol ⇌ CMP + Phosphatidylglycerophosphate ditetradec-7-enoyl in the cytosol. Phosphatidylglycerol synthase (n-C14:1) (EC 2.7.8.5), encoded by 1624__SBML_DOTVSBML_DOT__peg_._930.
- Glycerol-3-phosphate + CDP-1,2-ditetradecanoylglycerol ⇌ CMP + Phosphatidylglycerophosphate ditetradecanoyl in the cytosol. Phosphatidylglycerol synthase (n-C14:0) (EC 2.7.8.5), encoded by 1624__SBML_DOTVSBML_DOT__peg_._930.
- Glycerol-3-phosphate + CDP-1,2-diisoheptadecanoylglycerol ⇌ CMP + Diisoheptadecanoylphosphatidylglycerophosphate in the cytosol. isoheptadecanoyl-CDPdiacylglycerol:sn-glycerol-3-phosphate 3-phosphatidyltransferase (EC 2.7.8.5), encoded by 1624__SBML_DOTVSBML_DOT__peg_._930.
- H2O + Diisoheptadecanoylphosphatidylglycerophosphate → Phosphate + H+ + Diisoheptadecanoylphosphatidylglycerol in the cytosol. isoheptadecanoyl-Phosphatidylglycerophosphate phosphohydrolase (EC 3.1.3.27), no gene assigned.
- 2 Diisoheptadecanoylphosphatidylglycerol → Glycerol + Isoheptadecanoylcardiolipin (B. subtilis) in the cytosol. isoheptadecanoyl-cardiolipin synthase, no gene assigned.
- Glycerol-3-phosphate + CDP-1,2-diisotetradecanoylglycerol ⇌ CMP + Diisotetradecanoylphosphatidylglycerophosphate in the cytosol. isotetradecanoyl-CDPdiacylglycerol:sn-glycerol-3-phosphate 3-phosphatidyltransferase (EC 2.7.8.5), encoded by 1624__SBML_DOTVSBML_DOT__peg_._930.
- Glycerol-3-phosphate + CDP-1,2-didodecanoylglycerol ⇌ CMP + Phosphatidylglycerophosphate didodecanoyl in the cytosol. Phosphatidylglycerol synthase (n-C12:0) (EC 2.7.8.5), encoded by 1624__SBML_DOTVSBML_DOT__peg_._930.
- Glycerol-3-phosphate + CDP-1,2-dihexadec-9-enoylglycerol ⇌ CMP + Phosphatidylglycerophosphate dihexadec-9-enoyl in the cytosol. Phosphatidylglycerol synthase (n-C16:1) (EC 2.7.8.5), encoded by 1624__SBML_DOTVSBML_DOT__peg_._930.
- 2 H+ + Glycerol-3-phosphate + ocdca → H2O + 2-octadecanoyl-sn-glycerol 3-phosphate in the cytosol. Lysophospholipase L2 (2-acylglycerophosphotidate, n-C18:0) (EC 3.1.1.5), no gene assigned.
- H+ + ocdca + 2-octadecanoyl-sn-glycerol 3-phosphate → H2O + 1,2-dioctadecanoyl-sn-glycerol 3-phosphate in the cytosol. Phospholipase A1 (phosphatidate, n-C18:0) (periplasm) (EC 3.1.1.32), no gene assigned.
- CTP + 1,2-dioctadecanoyl-sn-glycerol 3-phosphate ⇌ PPi + H+ + CDP-1,2-dioctadecanoylglycerol in the cytosol. CDP-diacylglycerol synthetase (n-C18:0) (EC 2.7.7.41), encoded by 1624__SBML_DOTVSBML_DOT__peg_._1115.
- ATP + 1,2-Diacyl-sn-glycerol dioctadecanoyl ⇌ ADP + 1,2-dioctadecanoyl-sn-glycerol 3-phosphate in the cytosol. diacylglycerol kinase (n-C18:0) (EC 2.7.1.107), encoded by 1624__SBML_DOTVSBML_DOT__peg_._1942.
- Glycerol-3-phosphate + fa11coa → CoA + 1-isoheptadecanoyl-sn-glycerol 3-phosphate in the cytosol. isoheptadecanoyl-glycerol-3-phosphate O-acyltransferase (EC 2.3.1.15), no gene assigned.
- fa11coa + 1-isoheptadecanoyl-sn-glycerol 3-phosphate → CoA + H+ + 1,2-diisoheptadecanoyl-sn-glycerol 3-phosphate in the cytosol. isoheptadecanoyl-1-acylglycerol-3-phosphate O-acyltransferase (EC 2.3.1.51), no gene assigned.
- ATP + 1,2-Diisoheptadecanoyl-sn-glycerol ⇌ ADP + 1,2-diisoheptadecanoyl-sn-glycerol 3-phosphate in the cytosol. isoheptadecanoyl-Diacylglycerol kinase (EC 2.7.1.107), encoded by 1624__SBML_DOTVSBML_DOT__peg_._1942.
- CTP + 1,2-diisoheptadecanoyl-sn-glycerol 3-phosphate ⇌ PPi + H+ + CDP-1,2-diisoheptadecanoylglycerol in the cytosol. isoheptadecanoyl-phosphatidate cytidylyltransferase (EC 2.7.7.41), encoded by 1624__SBML_DOTVSBML_DOT__peg_._1115.
- L-Serine + CDP-1,2-diisoheptadecanoylglycerol → CMP + 2 H+ + Diisoheptadecanoylphosphatidylserine in the cytosol. isoheptadecanoyl-CDPdiacylglycerol-serine O-phosphatidyltransferase (EC 2.7.8.8), no gene assigned.
- 2 H+ + Diisoheptadecanoylphosphatidylserine → CO2 + Diisoheptadecanoylphosphatidylethanolamine in the cytosol. isoheptadecanoyl-phosphatidylserine decarboxylase (EC 4.1.1.65), no gene assigned.
- Glycerol-3-phosphate + fa12coa → CoA + 1-anteisoheptadecanoyl-sn-glycerol 3-phosphate in the cytosol. anteisoheptadecanoyl-glycerol-3-phosphate O-acyltransferase (EC 2.3.1.15), no gene assigned.
- L-Serine + CDP-1,2-dianteisoheptadecanoylglycerol → CMP + 2 H+ + Dianteisoheptadecanoylphosphatidylserine in the cytosol. anteisoheptadecanoyl-CDPdiacylglycerol-serine O-phosphatidyltransferase (EC 2.7.8.8), no gene assigned.
- 2 H+ + Dianteisoheptadecanoylphosphatidylserine → CO2 + Dianteisoheptadecanoylphosphatidylethanolamine in the cytosol. anteisoheptadecanoyl-phosphatidylserine decarboxylase (EC 4.1.1.65), no gene assigned.
- CoA + 2 H+ + 12-methyl-tetra-decanoyl-ACP ⇌ fa4coa + ACP in the cytosol. 12-methyl-tetra-decanoyl-ACP:[acyl-carrier-protein] transferase (EC 2.3.1.0), encoded by 1624__SBML_DOTVSBML_DOT__peg_._1131.
- CoA + 2 H+ + 12-methyl-tridecanoyl-ACP ⇌ fa1coa + ACP in the cytosol. 12-methyl-tridecanoyl-ACP:[acyl-carrier-protein] transferase (EC 2.3.1.0), encoded by 1624__SBML_DOTVSBML_DOT__peg_._1131.
- CoA + 2 H+ + 15-methyl-hexa-decanoyl-ACP ⇌ fa11coa + ACP in the cytosol. 15-methyl-hexa-decanoyl-ACP:[acyl-carrier-protein] transferase (EC 2.3.1.0), encoded by 1624__SBML_DOTVSBML_DOT__peg_._1131.
- CoA + 2 H+ + 14-methyl-pentadecanoyl-ACP ⇌ fa6coa + ACP in the cytosol. 14-methyl-pentadecanoyl-ACP:[acyl-carrier-protein] transferase (EC 2.3.1.0), encoded by 1624__SBML_DOTVSBML_DOT__peg_._1131.
- Isovaleryl-CoA + ACP ⇌ CoA + H+ + isovaleryl-ACP in the cytosol. 3-methylbutanoyl-CoA:[acyl-carrier-protein] transferase (EC 2.3.1.0), encoded by 1624__SBML_DOTVSBML_DOT__peg_._1131.
- Malonyl-acyl-carrierprotein- + isovaleryl-ACP → CO2 + ACP + 5-methyl-3-oxo-hexanoyl-ACP in the cytosol. 3-methylbutanoyl-ACP:malonyl-[acyl-carrier-protein] C-acyltransferase (decarboxylating) (EC 2.3.1.0), encoded by (1624__SBML_DOTVSBML_DOT__peg_._1133 or 1624__SBML_DOTVSBML_DOT__peg_._480) and 1624__SBML_DOTVSBML_DOT__peg_._1129.
- NADPH + H+ + 5-methyl-3-oxo-hexanoyl-ACP → NADP + 5-methyl-3-hydroxy-hexanoyl-ACP in the cytosol. 5-methyl-3-oxo-hexanoyl-ACP:NADP+ oxidoreductase (EC 1.1.1.0), no gene assigned.
- 5-methyl-3-hydroxy-hexanoyl-ACP → H2O + 5-methyl-trans-hex-2-enoyl-ACP in the cytosol. 5-methyl-3-hydroxy-hexanoyl-ACP hydro-lyase (EC 4.2.1.0), no gene assigned.
- NADH + H+ + 5-methyl-trans-hex-2-enoyl-ACP → NAD + 5-methyl-hexanoyl-ACP in the cytosol. 5-methyl-trans-hex-2-enoyl-ACP:NAD+ oxidoreductase (A-specific) (EC 1.3.1.0), encoded by 1624__SBML_DOTVSBML_DOT__peg_._1123.
- Malonyl-acyl-carrierprotein- + 5-methyl-hexanoyl-ACP → CO2 + ACP + 7-methyl-3-oxo-octanoyl-ACP in the cytosol. 5-methyl-hexanoyl-ACP:malonyl-[acyl-carrier-protein] C-acyltransferase (decarboxylating) (EC 2.3.1.0), encoded by (1624__SBML_DOTVSBML_DOT__peg_._1133 or 1624__SBML_DOTVSBML_DOT__peg_._480) and 1624__SBML_DOTVSBML_DOT__peg_._1129.
- NADPH + H+ + 7-methyl-3-oxo-octanoyl-ACP → NADP + 7-methyl-3-hydroxy-octanoyl-ACP in the cytosol. 7-methyl-3-oxo-octanoyl-ACP:NADP+ oxidoreductase (EC 1.1.1.0), no gene assigned.
- 7-methyl-3-hydroxy-octanoyl-ACP → H2O + 7-methyl-trans-oct-2-enoyl-ACP in the cytosol. 7-methyl-3-hydroxy-octanoyl-ACP hydro-lyase (EC 4.2.1.0), no gene assigned.
- NADH + H+ + 7-methyl-trans-oct-2-enoyl-ACP → NAD + 7-methyl-octanoyl-ACP in the cytosol. 7-methyl-trans-oct-2-enoyl-ACP:NAD+ oxidoreductase (A-specific) (EC 1.3.1.0), encoded by 1624__SBML_DOTVSBML_DOT__peg_._1123.
- Malonyl-acyl-carrierprotein- + 7-methyl-octanoyl-ACP → CO2 + ACP + 9-methyl-3-oxo-decanoyl-ACP in the cytosol. 7-methyl-octanoyl-ACP:malonyl-[acyl-carrier-protein] C-acyltransferase (decarboxylating) (EC 2.3.1.0), encoded by (1624__SBML_DOTVSBML_DOT__peg_._1133 or 1624__SBML_DOTVSBML_DOT__peg_._480) and 1624__SBML_DOTVSBML_DOT__peg_._1129.
- NADPH + H+ + 9-methyl-3-oxo-decanoyl-ACP → NADP + 9-methyl-3-hydroxy-decanoyl-ACP in the cytosol. 9-methyl-3-oxo-decanoyl-ACP:NADP+ oxidoreductase (EC 1.1.1.0), no gene assigned.
- 9-methyl-3-hydroxy-decanoyl-ACP → H2O + 9-methyl-trans-dec-2-enoyl-ACP in the cytosol. 9-methyl-3-hydroxy-decanoyl-ACP hydro-lyase (EC 4.2.1.0), no gene assigned.
- NADH + H+ + 9-methyl-trans-dec-2-enoyl-ACP → NAD + 9-methyl-decanoyl-ACP in the cytosol. 9-methyl-trans-dec-2-enoyl-ACP:NAD+ oxidoreductase (A-specific) (EC 1.3.1.0), encoded by 1624__SBML_DOTVSBML_DOT__peg_._1123.
- Malonyl-acyl-carrierprotein- + 9-methyl-decanoyl-ACP → CO2 + ACP + 11-methyl-3-oxo-dodecanoyl-ACP in the cytosol. 9-methyl-decanoyl-ACP:malonyl-[acyl-carrier-protein] C-acyltransferase (decarboxylating) (EC 2.3.1.0), encoded by (1624__SBML_DOTVSBML_DOT__peg_._1133 or 1624__SBML_DOTVSBML_DOT__peg_._480) and 1624__SBML_DOTVSBML_DOT__peg_._1129.
- NADPH + H+ + 11-methyl-3-oxo-dodecanoyl-ACP → NADP + 11-methyl-3-hydroxy-dodecanoyl-ACP in the cytosol. 11-methyl-3-oxo-dodecanoyl-ACP:NADP+ oxidoreductase (EC 1.1.1.0), no gene assigned.
- 11-methyl-3-hydroxy-dodecanoyl-ACP → H2O + 11-methyl-trans-dodec-2-enoyl-ACP in the cytosol. 11-methyl-3-hydroxy-dodecanoyl-ACP hydro-lyase (EC 4.2.1.0), no gene assigned.
- NADH + H+ + 11-methyl-trans-dodec-2-enoyl-ACP → NAD + 11-methyl-dodecanoyl-ACP in the cytosol. 11-methyl-trans-dodec-2-enoyl-ACP:NAD+ oxidoreductase (A-specific) (EC 1.3.1.0), encoded by 1624__SBML_DOTVSBML_DOT__peg_._1123.
- Malonyl-acyl-carrierprotein- + 11-methyl-dodecanoyl-ACP → CO2 + ACP + 13-methyl-3-oxo-tetra-decanoyl-ACP in the cytosol. 11-methyl-dodecanoyl-ACP:malonyl-[acyl-carrier-protein] C-acyltransferase (decarboxylating) (EC 2.3.1.0), encoded by (1624__SBML_DOTVSBML_DOT__peg_._1133 or 1624__SBML_DOTVSBML_DOT__peg_._480) and 1624__SBML_DOTVSBML_DOT__peg_._1129.
- NADPH + H+ + 13-methyl-3-oxo-tetra-decanoyl-ACP → NADP + 13-methyl-3-hydroxy-tetra-decanoyl-ACP in the cytosol. 13-methyl-3-oxo-tetra-decanoyl-ACP:NADP+ oxidoreductase (EC 1.1.1.0), no gene assigned.
- 13-methyl-3-hydroxy-tetra-decanoyl-ACP → H2O + 13-methyl-trans-tetra-dec-2-enoyl-ACP in the cytosol. 13-methyl-3-hydroxy-tetra-decanoyl-ACP hydro-lyase (EC 4.2.1.0), no gene assigned.
- NADH + H+ + 13-methyl-trans-tetra-dec-2-enoyl-ACP → NAD + 13-methyl-tetra-decanoyl-ACP in the cytosol. 13-methyl-trans-tetra-dec-2-enoyl-ACP:NAD+ oxidoreductase (A-specific) (EC 1.3.1.0), encoded by 1624__SBML_DOTVSBML_DOT__peg_._1123.
- Malonyl-acyl-carrierprotein- + 13-methyl-tetra-decanoyl-ACP → CO2 + ACP + 15-methyl-3-oxo-hexa-decanoyl-ACP in the cytosol. 13-methyl-tetra-decanoyl-ACP:malonyl-[acyl-carrier-protein] C-acyltransferase (decarboxylating) (EC 2.3.1.0), encoded by (1624__SBML_DOTVSBML_DOT__peg_._1133 or 1624__SBML_DOTVSBML_DOT__peg_._480) and 1624__SBML_DOTVSBML_DOT__peg_._1129.
- NADPH + H+ + 15-methyl-3-oxo-hexa-decanoyl-ACP → NADP + 15-methyl-3-hydroxy-hexa-decanoyl-ACP in the cytosol. 15-methyl-3-oxo-hexa-decanoyl-ACP:NADP+ oxidoreductase (EC 1.1.1.0), no gene assigned.
- 15-methyl-3-hydroxy-hexa-decanoyl-ACP → H2O + 15-methyl-trans-hexa-dec-2-enoyl-ACP in the cytosol. 15-methyl-3-hydroxy-hexa-decanoyl-ACP hydro-lyase (EC 4.2.1.0), no gene assigned.
- NADH + H+ + 15-methyl-trans-hexa-dec-2-enoyl-ACP → NAD + 15-methyl-hexa-decanoyl-ACP in the cytosol. 15-methyl-trans-hexa-dec-2-enoyl-ACP:NAD+ oxidoreductase (A-specific) (EC 1.3.1.0), encoded by 1624__SBML_DOTVSBML_DOT__peg_._1123.
- NADPH + H+ + 4-methyl-3-oxo-hexanoyl-ACP → NADP + 4-methyl-3-hydroxy-hexanoyl-ACP in the cytosol. 4-methyl-3-oxo-hexanoyl-ACP:NADP+ oxidoreductase (EC 1.1.1.0), no gene assigned.
- 4-methyl-3-hydroxy-hexanoyl-ACP → H2O + 4-methyl-trans-hex-2-enoyl-ACP in the cytosol. 4-methyl-3-hydroxy-hexanoyl-ACP hydro-lyase (EC 4.2.1.0), no gene assigned.
- NADH + H+ + 4-methyl-trans-hex-2-enoyl-ACP → NAD + 4-methyl-hexanoyl-ACP in the cytosol. 4-methyl-trans-hex-2-enoyl-ACP:NAD+ oxidoreductase (A-specific) (EC 1.3.1.0), encoded by 1624__SBML_DOTVSBML_DOT__peg_._1123.
- Malonyl-acyl-carrierprotein- + 4-methyl-hexanoyl-ACP → CO2 + ACP + 6-methyl-3-oxo-octanoyl-ACP in the cytosol. 4-methyl-hexanoyl-ACP:malonyl-[acyl-carrier-protein] C-acyltransferase (decarboxylating) (EC 2.3.1.0), encoded by (1624__SBML_DOTVSBML_DOT__peg_._1133 or 1624__SBML_DOTVSBML_DOT__peg_._480) and 1624__SBML_DOTVSBML_DOT__peg_._1129.
- NADPH + H+ + 6-methyl-3-oxo-octanoyl-ACP → NADP + 6-methyl-3-hydroxy-octanoyl-ACP in the cytosol. 6-methyl-3-oxo-octanoyl-ACP:NADP+ oxidoreductase (EC 1.1.1.0), no gene assigned.
- 6-methyl-3-hydroxy-octanoyl-ACP → H2O + 6-methyl-trans-oct-2-enoyl-ACP in the cytosol. 6-methyl-3-hydroxy-octanoyl-ACP hydro-lyase (EC 4.2.1.0), no gene assigned.
- NADH + H+ + 6-methyl-trans-oct-2-enoyl-ACP → NAD + 6-methyl-octanoyl-ACP in the cytosol. 6-methyl-trans-oct-2-enoyl-ACP:NAD+ oxidoreductase (A-specific) (EC 1.3.1.0), encoded by 1624__SBML_DOTVSBML_DOT__peg_._1123.
- Malonyl-acyl-carrierprotein- + 6-methyl-octanoyl-ACP → CO2 + ACP + 8-methyl-3-oxo-decanoyl-ACP in the cytosol. 6-methyl-octanoyl-ACP:malonyl-[acyl-carrier-protein] C-acyltransferase (decarboxylating) (EC 2.3.1.0), encoded by (1624__SBML_DOTVSBML_DOT__peg_._1133 or 1624__SBML_DOTVSBML_DOT__peg_._480) and 1624__SBML_DOTVSBML_DOT__peg_._1129.
- NADPH + H+ + 8-methyl-3-oxo-decanoyl-ACP → NADP + 8-methyl-3-hydroxy-decanoyl-ACP in the cytosol. 8-methyl-3-oxo-decanoyl-ACP:NADP+ oxidoreductase (EC 1.1.1.0), no gene assigned.
- 8-methyl-3-hydroxy-decanoyl-ACP → H2O + 8-methyl-trans-dec-2-enoyl-ACP in the cytosol. 8-methyl-3-hydroxy-decanoyl-ACP hydro-lyase (EC 4.2.1.0), no gene assigned.
- NADH + H+ + 8-methyl-trans-dec-2-enoyl-ACP → NAD + 8-methyl-decanoyl-ACP in the cytosol. 8-methyl-trans-dec-2-enoyl-ACP:NAD+ oxidoreductase (A-specific) (EC 1.3.1.0), encoded by 1624__SBML_DOTVSBML_DOT__peg_._1123.
- Malonyl-acyl-carrierprotein- + 8-methyl-decanoyl-ACP → CO2 + ACP + 10-methyl-3-oxo-dodecanoyl-ACP in the cytosol. 8-methyl-decanoyl-ACP:malonyl-[acyl-carrier-protein] C-acyltransferase (decarboxylating) (EC 2.3.1.0), encoded by (1624__SBML_DOTVSBML_DOT__peg_._1133 or 1624__SBML_DOTVSBML_DOT__peg_._480) and 1624__SBML_DOTVSBML_DOT__peg_._1129.
- NADPH + H+ + 10-methyl-3-oxo-dodecanoyl-ACP → NADP + 10-methyl-3-hydroxy-dodecanoyl-ACP in the cytosol. 10-methyl-3-oxo-dodecanoyl-ACP:NADP+ oxidoreductase (EC 1.1.1.0), no gene assigned.
- 10-methyl-3-hydroxy-dodecanoyl-ACP → H2O + 10-methyl-trans-dodec-2-enoyl-ACP in the cytosol. 10-methyl-3-hydroxy-dodecanoyl-ACP hydro-lyase (EC 4.2.1.0), no gene assigned.
- NADH + H+ + 10-methyl-trans-dodec-2-enoyl-ACP → NAD + 10-methyl-dodecanoyl-ACP in the cytosol. 10-methyl-trans-dodec-2-enoyl-ACP:NAD+ oxidoreductase (A-specific) (EC 1.3.1.0), encoded by 1624__SBML_DOTVSBML_DOT__peg_._1123.
- Malonyl-acyl-carrierprotein- + 10-methyl-dodecanoyl-ACP → CO2 + ACP + 12-methyl-3-oxo-tetra-decanoyl-ACP in the cytosol. 10-methyl-dodecanoyl-ACP:malonyl-[acyl-carrier-protein] C-acyltransferase (decarboxylating) (EC 2.3.1.0), encoded by (1624__SBML_DOTVSBML_DOT__peg_._1133 or 1624__SBML_DOTVSBML_DOT__peg_._480) and 1624__SBML_DOTVSBML_DOT__peg_._1129.
- NADPH + H+ + 12-methyl-3-oxo-tetra-decanoyl-ACP → NADP + 12-methyl-3-hydroxy-tetra-decanoyl-ACP in the cytosol. 12-methyl-3-oxo-tetra-decanoyl-ACP:NADP+ oxidoreductase (EC 1.1.1.0), no gene assigned.
- 12-methyl-3-hydroxy-tetra-decanoyl-ACP → H2O + 12-methyl-trans-tetra-dec-2-enoyl-ACP in the cytosol. 12-methyl-3-hydroxy-tetra-decanoyl-ACP hydro-lyase (EC 4.2.1.0), no gene assigned.
- NADH + H+ + 12-methyl-trans-tetra-dec-2-enoyl-ACP → NAD + 12-methyl-tetra-decanoyl-ACP in the cytosol. 12-methyl-trans-tetra-dec-2-enoyl-ACP:NAD+ oxidoreductase (A-specific) (EC 1.3.1.0), encoded by 1624__SBML_DOTVSBML_DOT__peg_._1123.
- Malonyl-acyl-carrierprotein- + 12-methyl-tetra-decanoyl-ACP → CO2 + ACP + 14-methyl-3-oxo-hexa-decanoyl-ACP in the cytosol. 12-methyl-tetra-decanoyl-ACP:malonyl-[acyl-carrier-protein] C-acyltransferase (decarboxylating) (EC 2.3.1.0), encoded by (1624__SBML_DOTVSBML_DOT__peg_._1133 or 1624__SBML_DOTVSBML_DOT__peg_._480) and 1624__SBML_DOTVSBML_DOT__peg_._1129.
- NADPH + H+ + 14-methyl-3-oxo-hexa-decanoyl-ACP → NADP + 14-methyl-3-hydroxy-hexa-decanoyl-ACP in the cytosol. 14-methyl-3-oxo-hexa-decanoyl-ACP:NADP+ oxidoreductase (EC 1.1.1.0), no gene assigned.
- 14-methyl-3-hydroxy-hexa-decanoyl-ACP → H2O + 14-methyl-trans-hexa-dec-2-enoyl-ACP in the cytosol. 14-methyl-3-hydroxy-hexa-decanoyl-ACP hydro-lyase (EC 4.2.1.0), no gene assigned.
- NADH + H+ + 14-methyl-trans-hexa-dec-2-enoyl-ACP → NAD + 14-methyl-hexa-decanoyl-ACP in the cytosol. 14-methyl-trans-hexa-dec-2-enoyl-ACP:NAD+ oxidoreductase (A-specific) (EC 1.3.1.0), encoded by 1624__SBML_DOTVSBML_DOT__peg_._1123.
- → DNA replication in the cytosol. DNA replication, encoded by (1624__SBML_DOTVSBML_DOT__peg_._1152 or 1624__SBML_DOTVSBML_DOT__peg_._1791) and (1624__SBML_DOTVSBML_DOT__peg_._171 or 1624__SBML_DOTVSBML_DOT__peg_._1806 or 1624__SBML_DOTVSBML_DOT__peg_._1953) and 1624__SBML_DOTVSBML_DOT__peg_._1154 and 1624__SBML_DOTVSBML_DOT__peg_._1155 and 1624__SBML_DOTVSBML_DOT__peg_._1158 and 1624__SBML_DOTVSBML_DOT__peg_._1159 and 1624__SBML_DOTVSBML_DOT__peg_._1224 and 1624__SBML_DOTVSBML_DOT__peg_._1414 and 1624__SBML_DOTVSBML_DOT__peg_._1720 and 1624__SBML_DOTVSBML_DOT__peg_._1905 and 1624__SBML_DOTVSBML_DOT__peg_._1906 and 1624__SBML_DOTVSBML_DOT__peg_._1954 and 1624__SBML_DOTVSBML_DOT__peg_._1955 and 1624__SBML_DOTVSBML_DOT__peg_._2182 and 1624__SBML_DOTVSBML_DOT__peg_._2257 and 1624__SBML_DOTVSBML_DOT__peg_._239 and 1624__SBML_DOTVSBML_DOT__peg_._464 and 1624__SBML_DOTVSBML_DOT__peg_._509 and 1624__SBML_DOTVSBML_DOT__peg_._828.
- Succinylbenzoyl-CoA ⇌ CoA + 1-4-Dihydroxy-2-naphthoate in the cytosol. O-Succinylbenzoyl-CoA 1,4-dihydroxy-2-naphthoate-lyase (EC 4.1.3.36), encoded by 1624__SBML_DOTVSBML_DOT__peg_._595.
- ATP + H+ + ribose-5-phosphate ⇌ ADP + Ribose 1,5-bisphosphate in the cytosol. ATP:D-ribose-5-phosphate 1-phosphotransferase (EC 2.7.1.18), encoded by 1624__SBML_DOTVSBML_DOT__peg_._1636 or 1624__SBML_DOTVSBML_DOT__peg_._2213.
- CMP-N-acetylneuraminate + GT1a ⇌ CMP + H+ + GQ1 in the cytosol. rxn03463 (EC 2.4.99.8), encoded by 1624__SBML_DOTVSBML_DOT__peg_._896.
- H2O + LACT ⇌ D-Glucose + Galactose in the cytosol. Lactose galactohydrolase (EC 3.2.1.108, 3.2.1.23), encoded by 1624__SBML_DOTVSBML_DOT__peg_._1627 or 1624__SBML_DOTVSBML_DOT__peg_._1627.
- D-Glucose ⇌ D-Fructose in the cytosol. D-glucose aldose-ketose-isomerase (EC 5.3.1.5), encoded by 1624__SBML_DOTVSBML_DOT__peg_._693.
- ATP + D-Fructose ⇌ ADP + H+ + D-fructose-6-phosphate in the cytosol. ATP:D-fructose 6-phosphotransferase (EC 2.7.1.1, 2.7.1.4), encoded by 1624__SBML_DOTVSBML_DOT__peg_._263.
- ITP + D-fructose-6-phosphate ⇌ H+ + IDP + D-fructose-1,6-bisphosphate in the cytosol. ITP:D-fructose-6-phosphate 1-phosphotransferase (EC 2.7.1.11), encoded by 1624__SBML_DOTVSBML_DOT__peg_._1009 or 1624__SBML_DOTVSBML_DOT__peg_._1816.
- UTP + D-fructose-6-phosphate ⇌ UDP + H+ + D-fructose-1,6-bisphosphate in the cytosol. UTP:D-fructose-6-phosphate 1-phosphotransferase (EC 2.7.1.11), encoded by 1624__SBML_DOTVSBML_DOT__peg_._1009 or 1624__SBML_DOTVSBML_DOT__peg_._1816.
- ADP + D-fructose-6-phosphate ⇌ AMP + 2 H+ + D-fructose-1,6-bisphosphate in the cytosol. ADP:D-fructose-6-phosphate 1-phosphotransferase (EC 2.7.1.146), encoded by 1624__SBML_DOTVSBML_DOT__peg_._530.